Purine metabolism in Thermoanaerobacterium thermosaccharolyticum M0795
Subsystem of Path2Models BMID000000142258, a genome-scale metabolic model of Thermoanaerobacterium thermosaccharolyticum M0795. It holds 80 reactions and 49 genes.
The model assigns no subsystems; reactions are grouped by the KEGG pathway of their KEGG reaction, so a group may be only a fragment of its pathway. Arrows are two-way because the pipeline did not curate directions.

1. ATP:pyruvate 2-O-phosphotransferase, EC 2.7.1.40
   pyruvate + ATP ⇌ H(+) + ADP + phosphoenolpyruvate  (intracellular)
   Genes: Thethe_00749 or Thethe_00982
   KEGG R00200

2. GTP:pyruvate 2-O-phosphotransferase, EC 2.7.1.40
   H(+) + pyruvate + GTP ⇌ H(+) + GDP(2-) + phosphoenolpyruvate  (intracellular)
   Genes: Thethe_00749 or Thethe_00982
   KEGG R00430

3. 2'-Deoxyguanosine 5'-diphosphate:oxidized-thioredoxin 2'-oxidoreductase, EC 1.17.4.1
   thioredoxin + GDP(2-) ⇌ thioredoxin disulfide + H2O + dGDP  (intracellular)
   Genes: Thethe_00339
   KEGG R02019

4. ATP:dGMP phosphotransferase, EC 2.7.4.12, 2.7.4.8
   dGDP + ADP ⇌ ATP + dGMP(2-)  (intracellular)
   Genes: Thethe_01497
   KEGG R02090

5. 2'-Deoxyguanosine 5'-monophosphate phosphohydrolase, EC 3.1.3.2, 3.1.3.31, 3.1.3.5, 3.1.3.6, 3.6.1.11
   H2O + dGMP(2-) ⇌ 2'-deoxyguanosine + phosphate  (intracellular)
   Genes: Thethe_01320
   KEGG R01968

6. Deoxyguanosine:orthophosphate ribosyltransferase, EC 2.4.2.1, 2.4.2.4
   guanine + 2-deoxy-alpha-D-ribose 1-phosphate(2-) ⇌ 2'-deoxyguanosine + phosphate  (intracellular)
   Genes: Thethe_02027
   KEGG R01969

7. dGTP triphosphohydrolase, EC 3.1.5.1
   H2O + dGTP(3-) ⇌ H(+) + triphosphate(4-) + 2'-deoxyguanosine  (intracellular)
   Genes: Thethe_02036
   KEGG R01856

8. ATP:deoxyguanosine 5'-phosphotransferase, EC 2.7.1.113, 2.7.1.74
   H(+) + dGMP(2-) + ADP ⇌ ATP + 2'-deoxyguanosine  (intracellular)
   Genes: Thethe_01320
   KEGG R01967

9. 2'-Deoxyguanosine 5'-triphosphate diphosphohydrolase, EC 3.5.4.25, 3.6.1.-, 3.6.1.19, 3.6.1.23, 3.6.1.55, 3.6.1.56
   H2O + dGTP(3-) ⇌ H(+) + diphosphate(3-) + dGMP(2-)  (intracellular)
   Genes: Thethe_02155
   KEGG R01855

10. 5-phosphoribosylamine:diphosphate phospho-alpha-D-ribosyltransferase (glutamate-amidating), EC 2.4.2.14
   H2O + L-glutamine zwitterion + 5-phosphoribosyl diphosphate ⇌ diphosphate(3-) + 5-phosphonato-D-ribosylaminium(1-) + L-glutamate  (intracellular)
   Genes: Thethe_02190
   KEGG R01072

11. Xanthosine-5'-phosphate:L-glutamine amido-ligase (AMP-forming), EC 6.3.4.1, 6.3.5.2
   H2O + 5'-xanthylate(2-) + ATP + L-glutamine zwitterion ⇌ 2 H(+) + diphosphate(3-) + GMP(3-) + AMP + L-glutamate  (intracellular)
   Genes: Thethe_02194
   KEGG R01231

12. 5'-Phosphoribosylformylglycinamide:L-glutamine amido-ligase (ADP-forming), EC 6.3.5.3
   H2O + ATP + L-glutamine zwitterion + N(2)-formyl-N(1)-(5-phospho-D-ribosyl)glycinamide(2-) ⇌ H(+) + 2-(Formamido)-N1-(5-prime-phosphoribosyl)acetamidine + ADP + L-glutamate + phosphate  (intracellular)
   Genes: Thethe_01613
   KEGG R04463

13. 2-(Formamido)-N1-(5-phosphoribosyl)acetamidine cyclo-ligase (ADP-forming), EC 6.3.3.1
   H(+) + ATP + 2-(Formamido)-N1-(5-prime-phosphoribosyl)acetamidine ⇌ H(+) + 5-amino-1-(5-phosphonato-D-ribosyl)imidazol-3-ium + ADP + phosphate  (intracellular)
   Genes: Thethe_02189
   KEGG R04208

14. Xanthosine-5'-phosphate:ammonia ligase (AMP-forming), EC 6.3.4.1, 6.3.5.2
   2 H(+) + diphosphate(3-) + GMP(3-) + AMP ⇌ NH4(+) + 5'-xanthylate(2-) + ATP  (intracellular)
   Genes: Thethe_02194
   KEGG R01230

15. ATP:carbamate phosphotransferase, EC 2.7.2.2
   2 H(+) + carbamoyl phosphate(2-) + ADP ⇌ CO(2) + NH4(+) + ATP  (intracellular)
   Genes: Thethe_02236
   KEGG R00150

16. IMP:NAD+ oxidoreductase, EC 1.1.1.205
   H(+) + NADH(2-) + 5'-xanthylate(2-) ⇌ IMP(2-) + H2O + NAD(+)  (intracellular)
   Genes: Thethe_02195
   KEGG R01130

17. IMP:L-aspartate ligase (GDP-forming), EC 6.3.4.4
   H(+) + IMP(2-) + L-aspartate(1-) + GTP ⇌ 2 H(+) + GDP(2-) + N(6)-(1,2-dicarboxylatoethyl)-AMP(4-) + phosphate  (intracellular)
   Genes: Thethe_02736
   KEGG R01135

18. N6-(1,2-dicarboxyethyl)AMP AMP-lyase (fumarate-forming), EC 4.3.2.2
   AMP + fumarate(2-) ⇌ N(6)-(1,2-dicarboxylatoethyl)-AMP(4-)  (intracellular)
   Genes: Thethe_01344
   KEGG R01083

19. ATP:GMP phosphotransferase, EC 2.7.4.8
   H(+) + GMP(3-) + ATP ⇌ GDP(2-) + ADP  (intracellular)
   Genes: Thethe_01497
   KEGG R00332

20. polyribonucleotide:phosphate guanylyltransferase, EC 2.7.7.8
   A 3'-phosphopolynucleotide + phosphate ⇌ GDP(2-) + A 3'-phosphopolynucleotide  (intracellular)
   Genes: Thethe_01368
   KEGG R00439

21. polyribonucleotide:phosphate adenylyltransferase, EC 2.7.7.8
   A 3'-phosphopolynucleotide + phosphate ⇌ A 3'-phosphopolynucleotide + ADP  (intracellular)
   Genes: Thethe_01368
   KEGG R00437

22. ATP:polynucleotide adenylyltransferase, EC 2.7.7.19, 2.7.7.48, 2.7.7.6
   ATP + A 3'-phosphopolynucleotide ⇌ diphosphate(3-) + A 3'-phosphopolynucleotide  (intracellular)
   Genes: Thethe_00374 or Thethe_00375 or Thethe_00412 or Thethe_01496
   KEGG R00435

23. GTP:RNA guanylyltransferase (DNA-directed), EC 2.7.7.48, 2.7.7.6
   A 3'-phosphopolynucleotide + GTP ⇌ diphosphate(3-) + A 3'-phosphopolynucleotide  (intracellular)
   Genes: Thethe_00374 or Thethe_00375 or Thethe_00412 or Thethe_01496
   KEGG R00441

24. Deoxyadenosine 5'-triphosphate:DNA deoxynucleotidyltransferase (DNA-directed), EC 2.7.7.7
   diphosphate(3-) + DNA ⇌ dATP + DNA  (intracellular)
   Genes: Thethe_00002 or Thethe_00042 or Thethe_00081 or Thethe_00746 or Thethe_01044 or Thethe_01124 or Thethe_01379
   KEGG R00375

25. 2'-Deoxyadenosine 5'-triphosphate:oxydized-thioredoxin 2'-oxidoreductase, EC 1.17.4.2
   thioredoxin + ATP ⇌ thioredoxin disulfide + H2O + dATP  (intracellular)
   Genes: Thethe_01951
   KEGG R02014

26. ATP:dADP phosphotransferase, EC 2.7.4.6
   ATP + dADP ⇌ dATP + ADP  (intracellular)
   Genes: Thethe_00982 or Thethe_00749
   KEGG R01137

27. dATP:pyruvate 2-O-phosphotransferase, EC 2.7.1.40
   pyruvate + dATP ⇌ H(+) + dADP + phosphoenolpyruvate  (intracellular)
   Genes: Thethe_00749 or Thethe_00982
   KEGG R01138

28. 2'-Deoxyadenosine 5'-diphosphate:oxidized-thioredoxin 2'-oxidoreductase, EC 1.17.4.1
   thioredoxin + ADP ⇌ thioredoxin disulfide + H2O + dADP  (intracellular)
   Genes: Thethe_00339
   KEGG R02017

29. ATP:dAMP phosphotransferase, EC 2.7.4.11, 2.7.4.3
   dADP + ADP ⇌ ATP + dAMP  (intracellular)
   Genes: Thethe_00404
   KEGG R01547

30. 2'-Deoxyadenosine 5'-monophosphate phosphohydrolase, EC 3.1.3.5
   H2O + dAMP ⇌ 2'-deoxyadenosine + phosphate  (intracellular)
   Genes: Thethe_01320
   KEGG R02088

31. Deoxyadenosine:orthophosphate ribosyltransferase, EC 2.4.2.1, 2.4.2.4
   adenine + 2-deoxy-alpha-D-ribose 1-phosphate(2-) ⇌ 2'-deoxyadenosine + phosphate  (intracellular)
   Genes: Thethe_02027
   KEGG R02557

32. ATP:deoxyadenosine 5'-phosphotransferase, EC 2.7.1.74, 2.7.1.76
   H(+) + dAMP + ADP ⇌ ATP + 2'-deoxyadenosine  (intracellular)
   Genes: Thethe_01320
   KEGG R02089

33. 2'-Deoxyguanosine 5'-triphosphate:oxydized-thioredoxin 2'-oxidoreductase, EC 1.17.4.2
   thioredoxin + GTP ⇌ thioredoxin disulfide + H2O + dGTP(3-)  (intracellular)
   Genes: Thethe_01951
   KEGG R02020

34. ATP:dGDP phosphotransferase, EC 2.7.4.6
   H(+) + ATP + dGDP ⇌ dGTP(3-) + ADP  (intracellular)
   Genes: Thethe_00982 or Thethe_00749
   KEGG R01857

35. Deoxyguanosine 5'-triphosphate:DNA deoxynucleotidyltransferase (DNA-directed), EC 2.7.7.7
   diphosphate(3-) + DNA ⇌ dGTP(3-) + DNA  (intracellular)
   Genes: Thethe_00002 or Thethe_00042 or Thethe_00081 or Thethe_00746 or Thethe_01044 or Thethe_01124 or Thethe_01379
   KEGG R00376

36. dGTP:pyruvate 2-O-phosphotransferase, EC 2.7.1.40
   pyruvate + dGTP(3-) ⇌ H(+) + dGDP + phosphoenolpyruvate  (intracellular)
   Genes: Thethe_00749 or Thethe_00982
   KEGG R01858

37. AMP:diphosphate phospho-D-ribosyltransferase, EC 2.4.2.7, 2.4.2.8
   adenine + 5-phosphoribosyl diphosphate ⇌ diphosphate(3-) + AMP  (intracellular)
   Genes: Thethe_01520
   KEGG R00190

38. IMP:diphosphate phospho-D-ribosyltransferase, EC 2.4.2.8
   hypoxanthine + 5-phosphoribosyl diphosphate ⇌ diphosphate(3-) + IMP(2-)  (intracellular)
   Genes: Thethe_00308
   KEGG R01132

39. Inosine 5'-monophosphate phosphohydrolase, EC 3.1.3.1, 3.1.3.31, 3.1.3.5
   inosine + phosphate ⇌ IMP(2-) + H2O  (intracellular)
   Genes: Thethe_01320
   KEGG R01126

40. Inosine 5'-triphosphate pyrophosphohydrolase, EC 3.6.1.-, 3.6.1.19, 3.6.1.8
   H2O + ITP(3-) ⇌ H(+) + diphosphate(3-) + IMP(2-)  (intracellular)
   Genes: Thethe_02155
   KEGG R00720

41. IMP 1,2-hydrolase (decyclizing), EC 2.1.2.3, 3.5.4.10
   IMP(2-) + H2O ⇌ 5-formamido-1-(5-phospho-D-ribosyl)imidazole-4-carboxamide(2-)  (intracellular)
   Genes: Thethe_02187
   KEGG R01127

42. 10-Formyltetrahydrofolate:5'-phosphoribosyl-5-amino-4-imidazolecarboxamide formyltransferase, EC 2.1.2.3
   10-formyltetrahydrofolate(2-) + 5-amino-1-(5-phospho-D-ribosyl)imidazole-4-carboxamide(2-) ⇌ 5-formamido-1-(5-phospho-D-ribosyl)imidazole-4-carboxamide(2-) + (6S)-5,6,7,8-tetrahydrofolate  (intracellular)
   Genes: Thethe_02187 or Thethe_00313 or Thethe_02188
   KEGG R04560

43. 5-formaminoimidazole-4-carboxamide-1-beta-D-ribofuranosyl 5'-monophosphate synthetase, EC 6.3.4.-
   ATP + 5-amino-1-(5-phospho-D-ribosyl)imidazole-4-carboxamide(2-) + formate ⇌ 5-formamido-1-(5-phospho-D-ribosyl)imidazole-4-carboxamide(2-) + ADP + phosphate  (intracellular)
   Genes: Thethe_02187
   KEGG R06975

44. 10-Formyltetrahydrofolate:5'-phosphoribosylglycinamide formyltransferase, EC 2.1.2.2
   H(+) + N(2)-formyl-N(1)-(5-phospho-D-ribosyl)glycinamide(2-) + (6S)-5,6,7,8-tetrahydrofolate ⇌ 10-formyltetrahydrofolate(2-) + N(1)-(5-phospho-D-ribosyl)glycinamide(1-)  (intracellular)
   Genes: Thethe_02188 or Thethe_00313 or Thethe_02187
   KEGG R04325

45. 5-Phospho-D-ribosylamine:glycine ligase (ADP-forming), EC 6.3.4.13
   H(+) + N(1)-(5-phospho-D-ribosyl)glycinamide(1-) + ADP + phosphate ⇌ glycine + ATP + 5-phosphonato-D-ribosylaminium(1-)  (intracellular)
   Genes: Thethe_02186
   KEGG R04144

46. 5-Formiminotetrahydrofolate:glycine N-formiminotransferase, EC 2.1.2.4
   glycine + 5-formimidoyltetrahydrofolate(2-) ⇌ N-formimidoylglycine zwitterion + (6S)-5,6,7,8-tetrahydrofolate  (intracellular)
   Genes: Thethe_02323
   KEGG R02729

47. 5'-Inosinate phosphoribohydrolase, EC 3.2.2.12
   hypoxanthine + D-ribose 5-phosphate ⇌ IMP(2-) + H2O  (intracellular)
   Genes: Thethe_00308
   KEGG R01128

48. XMP:pyrophosphate phosphoribosyltransferase, EC 2.4.2.22, 2.4.2.8
   9H-xanthine + 5-phosphoribosyl diphosphate ⇌ diphosphate(3-) + 5'-xanthylate(2-)  (intracellular)
   Genes: Thethe_00308
   KEGG R02142

49. GMP:diphosphate 5-phospho-alpha-D-ribosyltransferase, EC 2.4.2.22, 2.4.2.7, 2.4.2.8
   guanine + 5-phosphoribosyl diphosphate ⇌ diphosphate(3-) + GMP(3-)  (intracellular)
   Genes: Thethe_00308 or Thethe_01520
   KEGG R01229

50. Guanosine 5'-monophosphate phosphohydrolase, EC 3.1.3.1, 3.1.3.2, 3.1.3.25, 3.1.3.31, 3.1.3.5, 3.1.3.6, 3.6.1.11
   guanosine + phosphate ⇌ GMP(3-) + H2O  (intracellular)
   Genes: Thethe_01320
   KEGG R01227

51. GTP diphosphohydrolase (diphosphate-forming), EC 3.5.4.25, 3.6.1.19, 3.6.1.55, 3.6.1.8, 3.6.1.9
   H2O + GTP ⇌ H(+) + diphosphate(3-) + GMP(3-)  (intracellular)
   Genes: Thethe_02155
   KEGG R00426

52. ATP:sulfate adenylyltransferase, EC 2.7.7.4
   H(+) + ATP + sulfate ⇌ diphosphate(3-) + adenosine 5'-phosphosulfate  (intracellular)
   Genes: Thethe_01560 or Thethe_01561
   KEGG R00529

53. ATP:adenylylsulfate 3'-phosphotransferase, EC 2.7.1.25
   H(+) + 3'-phosphoadenosine-5'-phosphosulfate + ADP ⇌ adenosine 5'-phosphosulfate + ATP  (intracellular)
   Genes: Thethe_01560
   KEGG R00509

54. XTP pyrophosphohydrolase, EC 3.6.1.-, 3.6.1.19
   H(+) + diphosphate(3-) + 5'-xanthylate(2-) ⇌ XTP(3-) + H2O  (intracellular)
   Genes: Thethe_02155
   KEGG R02720

55. 2'-Deoxyinosine-5'-triphosphate pyrophosphohydrolase, EC 3.6.1.-, 3.6.1.19
   dITP + H2O ⇌ H(+) + diphosphate(3-) + dIMP  (intracellular)
   Genes: Thethe_02155
   KEGG R03531

56. 1-(5'-Phosphoribosyl)-5-amino-4-imidazolecarboxamide:pyrophosphate phosphoribosyltransferase, EC 2.4.2.7
   5-phosphoribosyl diphosphate + 5-amino-4-imidazolecarboxyamide ⇌ diphosphate(3-) + 5-amino-1-(5-phospho-D-ribosyl)imidazole-4-carboxamide(2-)  (intracellular)
   Genes: Thethe_01520
   KEGG R04378

57. 1-(5'-Phosphoribosyl)-5-amino-4-(N-succinocarboxamide)-imidazole AMP-lyase, EC 4.3.2.2
   (2S)-2-[5-amino-1-(5-O-phosphonato-beta-D-ribosyl)imidazole-4-carboxamido]succinate ⇌ 5-amino-1-(5-phospho-D-ribosyl)imidazole-4-carboxamide(2-) + fumarate(2-)  (intracellular)
   Genes: Thethe_01344
   KEGG R04559

58. Xanthosine 5'-phosphate phosphohydrolase, EC 3.1.3.5
   H2O + 5'-xanthylate(2-) ⇌ xanthosine + phosphate  (intracellular)
   Genes: Thethe_01320
   KEGG R02719

59. Xanthosine:orthophosphate ribosyltransferase, EC 2.4.2.-, 2.4.2.1
   9H-xanthine + alpha-D-ribose 1-phosphate(2-) ⇌ xanthosine + phosphate  (intracellular)
   Genes: Thethe_02027
   KEGG R02297

60. ATP:GDP phosphotransferase, EC 2.7.4.6, 2.7.4.8
   H(+) + GTP + ADP ⇌ ATP + GDP(2-)  (intracellular)
   Genes: Thethe_00982 or Thethe_00749
   KEGG R00330

61. ATP:D-ribose-5-phosphate diphosphotransferase, EC 2.7.6.1
   H(+) + AMP + 5-phosphoribosyl diphosphate ⇌ ATP + D-ribose 5-phosphate  (intracellular)
   Genes: Thethe_00177
   KEGG R01049

62. D-Ribose 1,5-phosphomutase, EC 5.4.2.2, 5.4.2.7
   alpha-D-ribose 1-phosphate(2-) ⇌ D-ribose 5-phosphate  (intracellular)
   Genes: Thethe_02315 or Thethe_00968
   KEGG R01057

63. ADP-ribose ribophosphohydrolase, EC 3.6.1.-, 3.6.1.13, 3.6.1.21, 3.6.1.53
   H2O + ADP-D-ribose ⇌ 2 H(+) + AMP + D-ribose 5-phosphate  (intracellular)
   Genes: Thethe_01292 or Thethe_01577
   KEGG R01054

64. 1-(5-Phosphoribosyl)-5-amino-4-carboxyimidazole:L-aspartate ligase (ADP-forming), EC 6.3.2.6
   H(+) + (2S)-2-[5-amino-1-(5-O-phosphonato-beta-D-ribosyl)imidazole-4-carboxamido]succinate + ADP + phosphate ⇌ ATP + L-aspartate(1-) + 5-amino-1-(5-phosphonato-D-ribosyl)imidazole-4-carboxylate  (intracellular)
   Genes: Thethe_02191
   KEGG R04591

65. 5-carboxyamino-1-(5-phospho-D-ribosyl)imidazole carboxymutase, EC 5.4.99.18
   5-amino-1-(5-phosphonato-D-ribosyl)imidazole-4-carboxylate ⇌ 5-carboxylatoamino-1-(5-O-phosphonato-D-ribosyl)imidazole(3-)  (intracellular)
   Genes: Thethe_02192
   KEGG R07405

66. ATP:ADP phosphatransferase, EC 2.4.2.12, 2.7.4.6, 3.6.4.10
   ATP + ADP ⇌ ATP + ADP  (intracellular)
   Genes: Thethe_00982 or Thethe_00749
   KEGG R00124

67. ATP:AMP phosphotransferase, EC 2.7.4.3
   AMP + ATP ⇌ 2 ADP  (intracellular)
   Genes: Thethe_00404
   KEGG R00127

68. Deoxyinosine:orthophosphate ribosyltransferase, EC 2.4.2.1, 2.4.2.4
   hypoxanthine + 2-deoxy-alpha-D-ribose 1-phosphate(2-) ⇌ phosphate + 2'-deoxyinosine  (intracellular)
   Genes: Thethe_02027
   KEGG R02748

69. ATP:IDP phosphotransferase, EC 2.7.4.6
   H(+) + ATP + IDP ⇌ ITP(3-) + ADP  (intracellular)
   Genes: Thethe_00982
   KEGG R00722

70. guanosine 3'-diphosphate 5'-triphosphate 5'-phosphohydrolase, EC 3.6.1.11, 3.6.1.40
   2 H(+) + guanosine 3',5'-bis(diphosphate) + phosphate ⇌ H(+) + guanosine 3'-diphosphate 5'-triphosphate + H2O  (intracellular)
   Genes: Thethe_00265
   KEGG R03409

71. ATP:GTP 3'-diphosphotransferase, EC 2.7.6.5
   H(+) + AMP + guanosine 3'-diphosphate 5'-triphosphate ⇌ ATP + GTP  (intracellular)
   Genes: Thethe_01519
   KEGG R00429

72. 2',3'-Cyclic GMP 3'-nucleotidohydrolase, EC 3.1.4.16
   H2O + 2',3'-cyclic GMP ⇌ H(+) + 3'-GMP  (intracellular)
   Genes: Thethe_02396
   KEGG R05135

73. 2',3'-Cyclic AMP 3'-nucleotidohydrolase, EC 3.1.4.16
   H2O + 2',3'-cyclic AMP ⇌ H(+) + 3'-AMP  (intracellular)
   Genes: Thethe_02396
   KEGG R03537

74. ATP:dIDP phosphotransferase, EC 2.7.4.6
   dIDP + ATP ⇌ dITP + ADP  (intracellular)
   Genes: Thethe_00982
   KEGG R03530

75. ATP:adenosine 5'-phosphotransferase, EC 2.7.1.20, 2.7.1.74
   H(+) + AMP + ADP ⇌ adenosine + ATP  (intracellular)
   Genes: Thethe_01320
   KEGG R00185

76. Adenosine 5'-monophosphate phosphohydrolase, EC 3.1.3.1, 3.1.3.2, 3.1.3.31, 3.1.3.5, 3.1.3.6, 3.6.1.11, 3.6.1.5, 3.6.1.9
   adenosine + phosphate ⇌ AMP + H2O  (intracellular)
   Genes: Thethe_01320
   KEGG R00183

77. Adenosine:phosphate alpha-D-ribosyltransferase, EC 2.4.2.1, 2.4.2.28
   adenosine + phosphate ⇌ adenine + alpha-D-ribose 1-phosphate(2-)  (intracellular)
   Genes: Thethe_02027
   KEGG R01561

78. Adenosine ribohydrolase, EC 3.2.2.1, 3.2.2.7, 3.2.2.8
   H2O + adenosine ⇌ adenine + beta-D-ribose  (intracellular)
   Genes: Thethe_02027
   KEGG R01245

79. inosine:phosphate alpha-D-ribosyltransferase, EC 2.4.2.1, 2.4.2.15, 2.4.2.44
   hypoxanthine + alpha-D-ribose 1-phosphate(2-) ⇌ inosine + phosphate  (intracellular)
   Genes: Thethe_02027
   KEGG R01863

80. guanosine:phosphate alpha-D-ribosyltransferase, EC 2.4.2.1, 2.4.2.15
   guanine + alpha-D-ribose 1-phosphate(2-) ⇌ guanosine + phosphate  (intracellular)
   Genes: Thethe_02027
   KEGG R02147

Genes: Thethe_00749, Thethe_00982, Thethe_00177, Thethe_02315, Thethe_00968, Thethe_00339, Thethe_02190, Thethe_02186, Thethe_02188, Thethe_00313, Thethe_02187, Thethe_02189, Thethe_01344, Thethe_02191, Thethe_01368, Thethe_00374, Thethe_00375, Thethe_00412, Thethe_01496, Thethe_01951, Thethe_00002, Thethe_00042, Thethe_00081, Thethe_00746, Thethe_01044, Thethe_01124, Thethe_01379, Thethe_00404, Thethe_02736, Thethe_01320, Thethe_01520, Thethe_02027, Thethe_02195, Thethe_02194, Thethe_00308, Thethe_01497, Thethe_00265, Thethe_01519, Thethe_01560, Thethe_01561, Thethe_01613, Thethe_02155, Thethe_02396, Thethe_02036, Thethe_01292, Thethe_01577, Thethe_02236, Thethe_02192, Thethe_02323